Exchange and demand reactions in Clostridium sp.
Subsystem of Clostridium sp. L2-50 (cgj-tang/MAMBO_MCMC_run), a genome-scale metabolic model of Clostridium sp.. It holds 72 reactions.

Boundary reactions, extracellular, both ways: meso-2,6-Diaminoheptanedioate; acetate; Adenosylcobalamin; L-alanine; L-arabinose; L-argininium(1+); L-asparagine; L-aspartate(1-); Biotin; calcium(2+); Cob(I)alamin; Citrate; Chloride; Co2+; Cu2+; 2-deoxy-D-ribose; Fe2+; Fe3+; Formate; D-Fructose; D-Galactose; D-glucose; L-glutamate(1-); Glycine; proton; Water; L-histidine; Hypoxanthine; potassium; L-lysinium(1+); Maltose; D-Mannose; L-methionine; L-Methionine Sulfoxide; magnesium; Mn2+; Sodium; Nicotinate; NMN; hydrogenphosphate; L-proline; Putrescine; D-ribose; Riboflavin; sulfate; Spermidine; L-threonine; uracil; aldehydo-D-xylose; Zinc.

Boundary reactions, extracellular, leaves the system: acetaldehyde; L-alanyl-L-aspartate; L-alanylglycine; L-alanyl-L-histidine; butyrate; Cob(II)alamin; Cadmium; carbon dioxide; chromate; ethanol; Glycyl-L-asparagine; Glycyl-L-aspartate; Hg2+; (R)-lactate; Maltohexaose; maltotriose; D-Methionine; L-methionine-R-sulfoxide; Ammonium; O2; Urea.

Boundary reactions, cytosol, leaves the system: Produced biomass.